# Chlorocyclohexane and chlorobenzene degradation - Acidovorax sp. KKS102
KEGG pathway ack00361
Organism: Acidovorax sp. KKS102 (Prokaryotes > Bacteria > Betaproteobacteria > Acidovorax)
The steps and any description are KEGG's general ones. This genome's genes are matched to them by orthology.
Class: Metabolism > Xenobiotics biodegradation and metabolism

Reactions
  1,3,4,6-Tetrachloro-1,4-cyclohexadiene => 2,4,5-Trichloro-2,5-cyclohexadiene-1-ol. 1,3,4,6-Tetrachloro-1,4-cyclohexadiene + H2O <=> 2,4,5-Trichloro-2,5-cyclohexadiene-1-ol + Hydrochloric acid (R05369, EC 3.8.1.5). Catalysed by haloalkane dehalogenase: C380_10060.
  2,4,5-Trichloro-2,5-cyclohexadiene-1-ol => 2,5-Dichloro-2,5-cyclohexadiene-1,4-diol. 2,4,5-Trichloro-2,5-cyclohexadiene-1-ol + H2O <=> 2,5-Dichloro-2,5-cyclohexadiene-1,4-diol + Hydrochloric acid (R05370, EC 3.8.1.5). Catalysed by haloalkane dehalogenase: C380_10060.
  2,5-Dichloro-carboxymethylenebut-2-en-4-olide => 2,5-Dichloro-4-oxohex-2-enedioate. 2,5-Dichloro-carboxymethylenebut-2-en-4-olide + H2O <=> 2,5-Dichloro-4-oxohex-2-enedioate (R06835, EC 3.1.1.45). Catalysed by carboxymethylenebutenolidase: C380_06935, C380_01780.
  Chloroacetic acid => Glycolate. Chloroacetic acid + H2O <=> Glycolate + Hydrochloric acid (R05287, EC 3.8.1.2, 3.8.1.3). Catalysed by 2-haloacid dehalogenase: C380_05160; haloacetate dehalogenase: C380_14840, C380_22215.
  cis-2-Chloro-4-carboxymethylenebut-2-en-1,4-olide => 2-Chloromaleylacetate. cis-2-Chloro-4-carboxymethylenebut-2-en-1,4-olide + H2O <=> 2-Chloromaleylacetate (R05511, EC 3.1.1.45). Catalysed by carboxymethylenebutenolidase: C380_06935, C380_01780.
  trans-4-Carboxymethylenebut-2-en-4-olide => 2-Maleylacetate. trans-4-Carboxymethylenebut-2-en-4-olide + H2O <=> 2-Maleylacetate (R06838, EC 3.1.1.45). Catalysed by carboxymethylenebutenolidase: C380_06935, C380_01780.
  3-Chlorocatechol => 3-Chloro-2-hydroxymuconic semialdehyde. 3-Chlorocatechol + Oxygen <=> 3-Chloro-2-hydroxymuconic semialdehyde (R07827, EC 1.13.11.39). Catalysed by biphenyl-2,3-diol 1,2-dioxygenase: bphC (C380_15945).
  cis-4-Carboxymethylenebut-2-en-4-olide => 2-Maleylacetate. cis-4-Carboxymethylenebut-2-en-4-olide + H2O <=> 2-Maleylacetate (R03893, EC 3.1.1.45). Catalysed by carboxymethylenebutenolidase: C380_06935, C380_01780.
  Protoanemonin => cis-Acetylacrylate. Protoanemonin + H2O <=> cis-Acetylacrylate (R05510, EC 3.1.1.45). Catalysed by carboxymethylenebutenolidase: C380_06935, C380_01780.
  beta-1,2,3,4,5,6-Hexachlorocyclohexane => beta-2,3,4,5,6-Pentachlorocyclohexanol. beta-1,2,3,4,5,6-Hexachlorocyclohexane + H2O <=> beta-2,3,4,5,6-Pentachlorocyclohexanol + Hydrochloric acid (R07669, EC 3.8.1.5). Catalysed by haloalkane dehalogenase: C380_10060.
  beta-2,3,4,5,6-Pentachlorocyclohexanol => beta-2,3,5,6-Tetrachloro-1,4-cyclohexanediol. beta-2,3,4,5,6-Pentachlorocyclohexanol + H2O <=> beta-2,3,5,6-Tetrachloro-1,4-cyclohexanediol + Hydrochloric acid (R07670, EC 3.8.1.5). Catalysed by haloalkane dehalogenase: C380_10060.
  2,3,5-Trichlorodienelactone => 2,3,5-Trichloromaleylacetate. 2,3,5-Trichlorodienelactone + H2O <=> 2,3,5-Trichloromaleylacetate (R09136, EC 3.1.1.45). Catalysed by carboxymethylenebutenolidase: C380_06935, C380_01780.
